# Cardiolipin Biosynthesis CL(20:0/20:0/20:3(5Z,8Z,11Z)/20:5(5Z,8Z,11Z,14Z,17Z)) (SMP0086610, PW087629)

Organism: Caenorhabditis elegans
Category: Metabolic

## Description
Cardiolipin (CL) is an important component of the inner mitochondrial membrane where it constitutes about 20% of the total lipid composition. It is essential for the optimal function of numerous enzymes that are involved in mitochondrial energy metabolism (Wikipedia). Cardiolipin biosynthesis occurs mainly in the mitochondria, but there also exists an alternative synthesis route for CDP-diacylglycerol that takes place in the endoplasmic reticulum. This second route may supplement this pathway. All membrane-localized enzymes are coloured dark green in the image. First, dihydroxyacetone phosphate (or glycerone phosphate) from glycolysis is used by the cytosolic enzyme glycerol-3-phosphate dehydrogenase [NAD(+)] to synthesize sn-glycerol 3-phosphate. Second, the mitochondrial outer membrane enzyme glycerol-3-phosphate acyltransferase esterifies an acyl-group to the sn-1 position of sn-glycerol 3-phosphate to form 1-acyl-sn-glycerol 3-phosphate (lysophosphatidic acid or LPA). Third, the enzyme 1-acyl-sn-glycerol-3-phosphate acyltransferase converts LPA into phosphatidic acid (PA or 1,2-diacyl-sn-glycerol 3-phosphate) by esterifying an acyl-group to the sn-2 position of the glycerol backbone. PA is then transferred to the inner mitochondrial membrane to continue cardiolipin synthesis. Fourth, magnesium-dependent phosphatidate cytidylyltransferase catalyzes the conversion of PA into CDP-diacylglycerol. Fifth, CDP-diacylglycerol--glycerol-3-phosphate 3-phosphatidyltransferase synthesizes phosphatidylglycerophosphate (PGP). Sixth, phosphatidylglycerophosphatase and protein-tyrosine phosphatase dephosphorylates PGP to form phosphatidylglycerol (PG). Last, cardiolipin synthase catalyzes the synthesis of cardiolipin by transferring a phosphatidyl group from a second CDP-diacylglycerol to PG.

## Proteins
Probable glycerol-3-phosphate dehydrogenase 2 (gpdh-2, P34517); Probable cardiolipin synthase (CMP-forming) (crls-1, O01916); Uncharacterized protein (F13D11.3, Q19388); CDP-diacylglycerol--glycerol-3-phosphate 3-phosphatidyltransferase (pgs-1, Q9BL79); Phosphatidate cytidylyltransferase (cdgs-1, P53439); Putative 1-acyl-sn-glycerol-3-phosphate acyltransferase acl-1 (acl-1, Q93841); Probable glycerol-3-phosphate acyltransferase, mitochondrial (acl-6, Q22949)

## Metabolites
CDP-DG(20:0/20:0); CDP-DG(20:3(5Z,8Z,11Z)/20:5(5Z,8Z,11Z,14Z,17Z)); CL(20:0/20:0/20:3(5Z,8Z,11Z)/20:5(5Z,8Z,11Z,14Z,17Z)); Coenzyme A; Cytidine monophosphate; Cytidine triphosphate; Dihydroxyacetone phosphate; Eicosanoyl-CoA; Glycerol 3-phosphate; Hydrogen Ion; LPA(20:0/0:0); NAD; NADH; PA(20:0/20:0); PG(20:0/20:0); PGP(20:0/20:0); Phosphate; Pyrophosphate; Water

## Steps
1. NADH + Dihydroxyacetone phosphate + Hydrogen Ion => NAD + Glycerol 3-phosphate; catalysed by Glycerol-3-phosphate dehydrogenase [NAD(+)], cytoplasmic (gpdh-2)
2. Eicosanoyl-CoA + Glycerol 3-phosphate => Coenzyme A + LPA(20:0/0:0); catalysed by Probable glycerol-3-phosphate acyltransferase, mitochondrial (acl-6)
3. Eicosanoyl-CoA + LPA(20:0/0:0) => Coenzyme A + PA(20:0/20:0); catalysed by Putative 1-acyl-sn-glycerol-3-phosphate acyltransferase acl-1 (acl-1)
4. Transport: PA(20:0/20:0) [Mitochondrial Outer Membrane] => PA(20:0/20:0) [Mitochondrial Inner Membrane]
5. Cytidine triphosphate + PA(20:0/20:0) => CDP-DG(20:0/20:0) + Pyrophosphate; catalysed by Phosphatidate cytidylyltransferase (cdgs-1); EC 2.7.7.41
6. CDP-DG(20:0/20:0) + Glycerol 3-phosphate => Cytidine monophosphate + PGP(20:0/20:0); catalysed by CDP-diacylglycerol--glycerol-3-phosphate 3-phosphatidyltransferase (pgs-1); EC 2.7.8.5
7. Water + PGP(20:0/20:0) => PG(20:0/20:0) + Phosphate; catalysed by Uncharacterized protein (F13D11.3)
8. CDP-DG(20:3(5Z,8Z,11Z)/20:5(5Z,8Z,11Z,14Z,17Z)) + PG(20:0/20:0) => CL(20:0/20:0/20:3(5Z,8Z,11Z)/20:5(5Z,8Z,11Z,14Z,17Z)) + Cytidine monophosphate; catalysed by Probable cardiolipin synthase (CMP-forming) (crls-1)

## Linked pathways
Glycolysis via Dihydroxyacetone phosphate